Murein Recycling in an organism or community that the file does not name
Subsystem of 638_or_mb1_mdr_rdr_dp_mb2_lib_bz_fix (emmaatlls/git_repository_emma), a genome-scale metabolic model of an organism or community that the file does not name. It holds 28 reactions and 10 genes.
The model file names no subsystems; reactions are grouped by the subsystem or pathway that their identifiers have in BiGG, VMH, KEGG or MetaCyc, so a group may be only a fragment of its pathway.

- L-alanine-L-glutamate + H2O → L-Alanine + L-Glutamate in the cytosol. L-alanyl-gamma-L-glutamate peptidase (EC 3.4.13.18), encoded by PIEJJB_00664. Rhea 29335, 29336; MetaNetX MNXR101011.
- H2O + Two disacharide linked murein units, pentapeptide crosslinked tetrapeptide (A2pm->D-ala) (middle of chain) → Two linked disacharide pentapeptide and tetrapeptide murein units (uncrosslinked, middle of chain) in the periplasm. Murein D,D-endopeptidase (murein5px4p) (periplasm), encoded by PIEJJB_01229 or PIEJJB_01458 or PIEJJB_03297. MetaNetX MNXR101436.
- H2O + Three disacharide linked murein units (tetrapeptide crosslinked tetrapeptide (A2pm->D-ala) & tetrapeptide corsslinked tetrapeptide (A2pm->D-ala)) (middle of chain) → Three disacharide linked murein units (tetrapeptide crosslinked tetrapeptide (A2pm->D-ala), one uncrosslinked tetrapaptide) (middle of chain) in the periplasm. Murein D,D-endopeptidase (murein4px4px4p) (periplasm), encoded by PIEJJB_01229 or PIEJJB_01458 or PIEJJB_03297. MetaNetX MNXR143211.
- Three disacharide linked murein units (tetrapeptide crosslinked tetrapeptide (A2pm->D-ala), one uncrosslinked tetrapaptide) (middle of chain) → N-Acetyl-D-glucosamine(anhydrous)N-Acetylmuramyl-tetrapeptide + Two disacharide linked murein units, tetrapeptide corsslinked tetrapeptide (A2pm->D-ala) (middle of chain) in the periplasm. Murein lytic transglycosylase (murein4px4p4p) (periplasm), no gene assigned. MetaNetX MNXR143248.
- N-Acetyl-D-glucosamine(anhydrous)N-Acetylmuramyl-tetrapeptide + H2O → L-alanine-D-glutamate-meso-2,6-diaminoheptanedioate-D-alanine + N-Acetyl-D-glucosamine(anhydrous)N-Acetylmuramic acid in the periplasm. N-Acetyl-D-glucosamine(anhydrous)N-Acetylmuramyl-tetrapeptide amidase (periplasm), encoded by PIEJJB_01522. MetaNetX MNXR95546.
- L-alanine-D-glutamate-meso-2,6-diaminoheptanedioate-D-alanine + H2O → L-alanine-D-glutamate-meso-2,6-diaminoheptanedioate + D-Alanine in the periplasm. Tetrapeptide L,D-carboxypeptidase (periplasm), encoded by PIEJJB_01229. MetaNetX MNXR95049.
- L-alanine-D-glutamate-meso-2,6-diaminoheptanedioate [periplasm] + ATP [cytosol] + H2O [cytosol] → L-alanine-D-glutamate-meso-2,6-diaminoheptanedioate [cytosol] + ADP [cytosol] + H+ [cytosol] + Phosphate [cytosol]. Tripeptide (LalaDgluMdap) transport via ABC system (periplasm), encoded by PIEJJB_00143 or PIEJJB_00560 or PIEJJB_01164 or (PIEJJB_00143 and PIEJJB_01064). MetaNetX MNXR94970.
- L-alanine-D-glutamate-meso-2,6-diaminoheptanedioate + ATP + UDP-N-acetylmuramate → ADP + H+ + Phosphate + UDP-N-acetylmuramoyl-L-alanyl-D-gamma-glutamyl-meso-2,6-diaminopimelate in the cytosol. UDP-N-acetylmuramate:L-alanyl-gamma-D-glutamyl-meso-diaminopimelate ligase, no gene assigned. MetaNetX MNXR143440.
- L-alanine-D-glutamate-meso-2,6-diaminoheptanedioate-D-alanine [periplasm] + ATP [cytosol] + H2O [cytosol] → L-alanine-D-glutamate-meso-2,6-diaminoheptanedioate-D-alanine [cytosol] + ADP [cytosol] + H+ [cytosol] + Phosphate [cytosol]. Tetrapeptide (LalaDgluMdapDala) transport via ABC system (periplasm), encoded by PIEJJB_00143 or PIEJJB_00560 or PIEJJB_01164 or (PIEJJB_00143 and PIEJJB_01064). MetaNetX MNXR95050.
- L-alanine-D-glutamate-meso-2,6-diaminoheptanedioate-D-alanine + ATP + UDP-N-acetylmuramate → ADP + H+ + Phosphate + UDP-N-acetylmuramoyl-L-alanyl-D-gamma-glutamyl-meso-2,6-diaminopimelate-D-alanine in the cytosol. UDP-N-acetylmuramate:L-alanyl-gamma-D-glutamyl-meso-diaminopimelate-D-alanine ligase, no gene assigned. MetaNetX MNXR143441.
- H2O + UDP-N-acetylmuramoyl-L-alanyl-D-gamma-glutamyl-meso-2,6-diaminopimelate-D-alanine → D-Alanine + UDP-N-acetylmuramoyl-L-alanyl-D-gamma-glutamyl-meso-2,6-diaminopimelate in the cytosol. UDP-N-acetylmuramoyl-L-alanyl-D-gamma-glutamyl-meso-2,6-diaminopimelate-D-alanine L,D-carboxypeptidase, no gene assigned. MetaNetX MNXR105116.
- N-Acetyl-D-glucosamine(anhydrous)N-Acetylmuramyl-tetrapeptide + H2O → D-Alanine + N-Acetyl-D-glucosamine(anhydrous)N-Acetylmuramyl-tripeptide in the periplasm. N-Acetyl-D-glucosamine(anhydrous)N-Acetylmuramyl-tetrapeptide L,D-carboxypeptidase (periplasmic), encoded by PIEJJB_01229. MetaNetX MNXR95547.
- N-Acetyl-D-glucosamine(anhydrous)N-Acetylmuramyl-tripeptide + H2O → L-alanine-D-glutamate-meso-2,6-diaminoheptanedioate + N-Acetyl-D-glucosamine(anhydrous)N-Acetylmuramic acid in the periplasm. N-Acetyl-D-glucosamine(anhydrous)N-Acetylmuramyl-tripeptide amidase (periplasm), encoded by PIEJJB_01522. MetaNetX MNXR95543.
- N-Acetyl-D-glucosamine(anhydrous)N-Acetylmuramyl-tripeptide [periplasm] + H+ [periplasm] → N-Acetyl-D-glucosamine(anhydrous)N-Acetylmuramyl-tripeptide [cytosol] + H+ [cytosol]. GlcNAc-anhMurNAc tripeptide transport in via proton symport (periplasm), no gene assigned. MetaNetX MNXR95545.
- N-Acetyl-D-glucosamine(anhydrous)N-Acetylmuramyl-tripeptide + H2O → L-alanine-D-glutamate-meso-2,6-diaminoheptanedioate + N-Acetyl-D-glucosamine(anhydrous)N-Acetylmuramic acid in the cytosol. N-Acetyl-D-glucosamine(anhydrous)N-Acetylmuramyl-tripeptide amidase, encoded by PIEJJB_01522. MetaNetX MNXR95543.
- N-Acetyl-D-glucosamine(anhydrous)N-Acetylmuramic acid + H2O → N-Acetyl-D-glucosamine + 1,6-anhydrous-N-Acetylmuramate in the cytosol. N-Acetyl-D-glucosamine(anhydrous)N-Acetylmuramyl beta -1,4-N-acetylglucosaminidase, no gene assigned. MetaNetX MNXR95550.
- N-Acetyl-D-glucosamine + ATP → N-Acetyl-D-glucosamine 6-phosphate + ADP + H+ in the cytosol. N-acetylglucosamine kinase (EC 2.7.1.59), no gene assigned. Rhea 17417, 17418; KEGG R01201; MetaNetX MNXR95249.
- 1,6-anhydrous-N-Acetylmuramate + ATP + H2O → N-acetylmuramate 6-phosphate + ADP + H+ in the cytosol. 1,6-anhydrous-N-Acetylmuramate kinase, no gene assigned. MetaNetX MNXR95840.
- N-Acetyl-D-glucosamine(anhydrous)N-Acetylmuramyl-tripeptide + H2O → N-Acetyl-D-glucosamine + 1,6-anhydrous-N-Acetylmuramyl-tripeptide in the cytosol. N-Acetyl-D-glucosamine(anhydrous)N-Acetylmuramyl-tripeptide beta -1,4-N-acetylglucosaminidase, no gene assigned. MetaNetX MNXR95544.
- 1,6-anhydrous-N-Acetylmuramyl-tripeptide + H2O → L-alanine-D-glutamate-meso-2,6-diaminoheptanedioate + 1,6-anhydrous-N-Acetylmuramate in the cytosol. Anhydrous-N-Acetylmuramyl-tripeptide amidase, encoded by PIEJJB_01522. MetaNetX MNXR95792.
- N-Acetyl-D-glucosamine(anhydrous)N-Acetylmuramyl-tetrapeptide [periplasm] + H+ [periplasm] → N-Acetyl-D-glucosamine(anhydrous)N-Acetylmuramyl-tetrapeptide [cytosol] + H+ [cytosol]. GlcNAc-anhMurNAc tetrapeptide transport in via proton symport (periplasm), no gene assigned. MetaNetX MNXR95549.
- N-Acetyl-D-glucosamine(anhydrous)N-Acetylmuramyl-tetrapeptide + H2O → L-alanine-D-glutamate-meso-2,6-diaminoheptanedioate-D-alanine + N-Acetyl-D-glucosamine(anhydrous)N-Acetylmuramic acid in the cytosol. N-Acetyl-D-glucosamine(anhydrous)N-Acetylmuramyl-tetrapeptide amidase, encoded by PIEJJB_01522. MetaNetX MNXR95546.
- N-Acetyl-D-glucosamine(anhydrous)N-Acetylmuramyl-tetrapeptide + H2O → N-Acetyl-D-glucosamine + 1,6-anhydrous-N-Acetylmuramyl-tetrapeptide in the cytosol. N-Acetyl-D-glucosamine(anhydrous)N-Acetylmuramyl-tetrapeptide beta -1,4-N-acetylglucosaminidase, no gene assigned. MetaNetX MNXR95548.
- 1,6-anhydrous-N-Acetylmuramyl-tetrapeptide + H2O → L-alanine-D-glutamate-meso-2,6-diaminoheptanedioate-D-alanine + 1,6-anhydrous-N-Acetylmuramate in the cytosol. Anhydrous-N-Acetylmuramyl-tetrapeptide amidase, encoded by PIEJJB_01522. MetaNetX MNXR95793.
- H2O + Two disacharide linked murein units, tetrapeptide corsslinked tetrapeptide (A2pm->D-ala) (middle of chain) → Two linked disacharide tetrapeptide murein units (uncrosslinked, middle of chain) in the periplasm. Murein D,D-endopeptidase (murein4px4p) (periplasm), encoded by PIEJJB_01229 or PIEJJB_01458 or PIEJJB_03297. MetaNetX MNXR143210.
- Two linked disacharide tetrapeptide murein units (uncrosslinked, middle of chain) → 2 N-Acetyl-D-glucosamine(anhydrous)N-Acetylmuramyl-tetrapeptide in the periplasm. Murein lytic transglycosylase (murein4p4p) (periplasm), no gene assigned. MetaNetX MNXR143245.
- H2O + Two disacharide linked murein units, pentapeptide corsslinked tripeptide (A2pm->A2pm) (middle of chain) → Two linked disacharide pentapeptide and tripeptide murein units (uncrosslinked, middle of chain) in the periplasm. Murein L,D-endopeptidase (murein5px3p) (periplasm), encoded by PIEJJB_03501. MetaNetX MNXR143243.
- Two linked disacharide tetrapeptide and tripeptide murein units (uncrosslinked, middle of chain) → N-Acetyl-D-glucosamine(anhydrous)N-Acetylmuramyl-tripeptide + N-Acetyl-D-glucosamine(anhydrous)N-Acetylmuramyl-tetrapeptide in the periplasm. Murein lytic transglycosylase (murein4p3p) (periplasm), no gene assigned. MetaNetX MNXR143246.

Genes: PIEJJB_00143, PIEJJB_00560, PIEJJB_01164, PIEJJB_01064, PIEJJB_01229, PIEJJB_01522, PIEJJB_00664, PIEJJB_01458, PIEJJB_03297, PIEJJB_03501